# Cardiolipin Biosynthesis CL(15:0/20:0/i-22:0/24:0) (SMP0222200)

Organism: Homo sapiens
Category: Metabolite Pathway / Metabolic

## Reactions among these elements
1. Dihydroxyacetone phosphate + NADH => Glycerol 3-phosphate + NAD; catalysed by Glycerol-3-phosphate dehydrogenase [NAD(+)], cytoplasmic (GPD1)
2. CDP-DG(15:0/15:0) + Glycerol 3-phosphate => PGP(15:0/15:0) + Cytidine monophosphate; catalysed by CDP-diacylglycerol--glycerol-3-phosphate 3-phosphatidyltransferase, mitochondrial

## Proteins
Glycerol-3-phosphate dehydrogenase [NAD(+)], cytoplasmic (GPD1, P21695); 1-Acyl-sn-glycerol-3-phosphate acyltransferase epsilon (AGPAT5, Q9NUQ2); Phosphatidate cytidylyltransferase 2 (CDS2, O95674); CDP-diacylglycerol--glycerol-3-phosphate 3-phosphatidyltransferase, mitochondrial (PGS1, Q32NB8); Phosphatidylglycerophosphatase and protein-tyrosine phosphatase 1 (PTPMT1, Q8WUK0); Cardiolipin synthase (CRLS1, Q9UJA2); Glycerol-3-phosphate acyltransferase

## Genes in the diagram
GPAM

## Metabolites
CDP-DG(15:0/15:0); Coenzyme A; Cytidine monophosphate; Cytidine triphosphate; Dihydroxyacetone phosphate; Glycerol 3-phosphate; Hydrogen Ion; LysoPA(15:0/0:0); NAD; NADH; Oleoyl-CoA; PA(15:0/15:0); PG(16:0/16:0); PGP(15:0/15:0); Phosphate; Pyrophosphate; Tetradecanoyl-CoA ; Water

## Summary
Cardiolipin (CL) is an important component of the inner mitochondrial membrane where it constitutes about 20% of the total lipid composition. It is essential for the optimal function of numerous enzymes that are involved in mitochondrial energy metabolism (Wikipedia). Cardiolipin biosynthesis occurs mainly in the mitochondria, but there also exists an alternative synthesis route for CDP-diacylglycerol that takes place in the endoplasmic reticulum. This second route may supplement this pathway. All membrane-localized enzymes are coloured dark green in the image. First, dihydroxyacetone phosphate (or glycerone phosphate) from glycolysis is used by the cytosolic enzyme glycerol-3-phosphate dehydrogenase [NAD(+)] to synthesize sn-glycerol 3-phosphate. Second, the mitochondrial outer membrane enzyme glycerol-3-phosphate acyltransferase esterifies an acyl-group to the sn-1 position of sn-glycerol 3-phosphate to form 1-acyl-sn-glycerol 3-phosphate (lysophosphatidic acid or LPA). Third, the enzyme 1-acyl-sn-glycerol-3-phosphate acyltransferase converts LPA into phosphatidic acid (PA or 1,2-diacyl-sn-glycerol 3-phosphate) by esterifying an acyl-group to the sn-2 position of the glycerol backbone. PA is then transferred to the inner mitochondrial membrane to continue cardiolipin synthesis. Fourth, magnesium-dependent phosphatidate cytidylyltransferase catalyzes the conversion of PA into CDP-diacylglycerol. Fifth, CDP-diacylglycerol--glycerol-3-phosphate 3-phosphatidyltransferase synthesizes phosphatidylglycerophosphate (PGP). Sixth, phosphatidylglycerophosphatase and protein-tyrosine phosphatase dephosphorylates PGP to form phosphatidylglycerol (PG). Last, cardiolipin synthase catalyzes the synthesis of cardiolipin by transferring a phosphatidyl group from a second CDP-diacylglycerol to PG. It requires a divalent metal cation cofactor.

## References
PMID 16678169, PMID 21173190, PMID 22409430, PMID 18238778, PMID 24549054, PMID 7772607, PMID 14702039, PMID 17974005